Lysine metabolism in Escherichia coli 2864350
Subsystem of AGORA2 Escherichia coli 2864350, a genome-scale metabolic model of Escherichia coli 2864350, version 2.01. It holds 21 reactions and 24 genes.

1. Lysine biosynthesis AAA pathway 2/AcetylCoA to Lysine (ACCOALYS2)
   N2-Acetyl-L-aminoadipyl-delta-phosphate + Nicotinamide adenine dinucleotide phosphate - reduced → N2-Acetyl-L-aminoadipate semialdehyde + Nicotinamide adenine dinucleotide phosphate + hydrogenphosphate  (cytosol)
   Genes: WP_001402597.1 or EC2864350_RS20430 or WP_001289176.1

2. N2-(D-1-carboxylethyl)-L-lysine:NADP+ oxidoreductase (L-lysine-forming) (CELYSOR)
   Water + Lysopine + Nicotinamide adenine dinucleotide phosphate ⇌ proton + L-lysine + Nicotinamide adenine dinucleotide phosphate - reduced + Pyruvate  (cytosol)
   Genes: WP_001295331.1 or EC2864350_RS04285

3. Lysine 2,3-aminomutase (EC 5.4.3.2) (LYSAM)
   L-lysine ⇌ (3S)-3,6-Diaminohexanoate  (cytosol)
   Genes: EC2864350_RS24735

4. lysine decarboxylase (LYSDC), EC 4.1.1.18
   proton + L-lysine → 1,5-Diaminopentane + Carbon dioxide  (cytosol)
   Genes: (WP_001295380.1 or WP_000978647.1) or EC2864350_RS24660 or EC2864350_RS03235

5. Cadaverine aminotranferase (DAPAT)
   1,5-Diaminopentane + 2-Oxoglutarate → L-glutamate + Water + proton + Piperideine  (cytosol)

6. 5-aminopentanoate:2-oxoglutarate aminotransferase (APTNAT), EC 2.6.1.48
   5-Aminopentanoate + 2-Oxoglutarate ⇌ L-glutamate + 5-Oxopentanoate  (cytosol)

7. succinyldiaminopimelate transaminase (SDPTA), EC 2.6.1.17
   2-Oxoglutarate + N-Succinyl-LL-2,6-diaminoheptanedioate ⇌ L-glutamate + N-Succinyl-2-L-amino-6-oxoheptanedioate  (cytosol)
   Genes: 1116025.3.3936_8.peg

8. glutarate-semialdehyde:NAD+ oxidoreductase (OXPTNDH), EC 1.2.1.20
   Water + Nicotinamide adenine dinucleotide + 5-Oxopentanoate ⇌ Glutarate + 2 proton + Nicotinamide adenine dinucleotide - reduced  (cytosol)

9. glutaryl-CoA synthetase (GLCOAS), EC 6.2.1.6
   ATP + Coenzyme A + Glutarate → ADP + glutaryl-CoA(5-) + hydrogenphosphate  (cytosol)

10. Piperideine dehydrogenase (PPRDNDH), EC 1.5.1
   2 Water + Nicotinamide adenine dinucleotide + Piperideine → 5-Aminopentanoate + proton + Nicotinamide adenine dinucleotide - reduced  (cytosol)

11. Lysine racemase (LYSR)
   L-lysine ⇌ D-lysine  (cytosol)
   Genes: EC2864350_RS14535 or EC2864350_RS22625

12. D-2,6-Diaminohexanoic acid 5,6-aminomutase (DAHAM)
   D-lysine ⇌ 2,5-Diaminohexanoate  (cytosol)
   Genes: WP_000045304.1

13. 4-hydroxy-tetrahydrodipicolinate synthase (4HTHDS)
   L-Aspartate 4-semialdehyde + Pyruvate ⇌ 4-hydroxy-tetrahydrodipicolinate + Water + proton  (cytosol)
   Genes: 1116025.3.2981.peg

14. 4-hydroxy-tetrahydrodipicolinate reductase (4HTHDR)
   4-hydroxy-tetrahydrodipicolinate + proton + Nicotinamide adenine dinucleotide - reduced ⇌ Water + Nicotinamide adenine dinucleotide + 2,3,4,5-Tetrahydrodipicolinate  (cytosol)
   Genes: 1116025.3.476.peg

15. tetrahydrodipicolinate succinylase (THDPS), EC 2.3.1.117
   Water + Succinyl-CoA + 2,3,4,5-Tetrahydrodipicolinate → Coenzyme A + N-Succinyl-2-L-amino-6-oxoheptanedioate  (cytosol)
   Genes: 1116025.3.615.peg

16. N-acetyl-L,L-diaminopimelate deacetylase (DAPDA), EC 3.5.1.47
   Water + N6-Acetyl-LL-2,6-diaminoheptanedioate ⇌ LL-2,6-Diaminoheptanedioate + Acetate  (cytosol)
   Genes: 1116025.3.4414_17.peg

17. diaminopimelate epimerase (DAPE), EC 5.1.1.7
   LL-2,6-Diaminoheptanedioate ⇌ meso-2,6-Diaminoheptanedioate  (cytosol)
   Genes: EC2864350_RS22445 or WP_001160654.1

18. diaminopimelate decarboxylase (DAPDC), EC 4.1.1.20
   meso-2,6-Diaminoheptanedioate + proton → Carbon dioxide + L-lysine  (cytosol)
   Genes: 1116025.3.2661_21.peg or 1116025.3.4429_22.peg

19. HMR 6975 (HMR_6975), EC 2.1.1.43
   S-Adenosyl-L-methionine + Peptidyl-L-lysine → Protein N6-Methyl-L-Lysine + S-Adenosyl-L-homocysteine  (cytosol)
   Genes: EC2864350_RS14015

20. S-Adenosyl-L-Methionine:Cytochrome-C-L-Lysine N6-Methyltransferase (HMR_6976), EC 2.1.1.43
   Protein N6-Methyl-L-Lysine + S-Adenosyl-L-methionine → Protein N6,N6-dimethyl-L-lysine + S-Adenosyl-L-homocysteine  (cytosol)
   Genes: EC2864350_RS14015

21. succinyl-diaminopimelate desuccinylase (SDPDS), EC 3.5.1.18
   Water + N-Succinyl-LL-2,6-diaminoheptanedioate → LL-2,6-Diaminoheptanedioate + Succinate  (cytosol)
   Genes: 1116025.3.2973.peg